Organism: Rattus norvegicus
Category: Metabolic

Summary:
A triglyceride (TG, triacylglycerol, TAG, or triacylglyceride) is an ester derived from glycerol and three fatty acids. Triglycerides are the main constituents of body fat in humans and other animals, as well as vegetable fat. They are also present in the blood to enable the bidirectional transference of adipose fat and blood glucose from the liver, and are a major component of human skin oils (Wikipedia). De novo biosynthesis of triglycerides is also known as the phosphatidic acid pathway, and it is mainly associated with the liver and adipose tissue. All membrane-localized enzymes are coloured dark green in the image. First, dihydroxyacetone phosphate (or glycerone phosphate) from glycolysis is used by the cytosolic enzyme glycerol-3-phosphate dehydrogenase [NAD(+)] to synthesize sn-glycerol 3-phosphate. Second, the mitochondrial outer membrane enzyme glycerol-3-phosphate acyltransferase esterifies an acyl-group to the sn-1 position of sn-glycerol 3-phosphate to form 1-acyl-sn-glycerol 3-phosphate (lysophosphatidic acid or LPA). The next three steps are localized to the endoplasmic reticulum membrane. The enzyme 1-acyl-sn-glycerol-3-phosphate acyltransferase converts LPA into phosphatidic acid (1,2-diacyl-sn-glycerol 3-phosphate) by esterifying an acyl-group to the sn-2 position of the glycerol backbone. Next, magnesium-dependent phosphatidate phosphatase catalyzes the conversion of phosphatidic acid into diacylglycerol. Last, the enzyme diacylglycerol O-acyltransferase synthesizes triacylglycerol from diacylglycerol and a fatty acyl-CoA.

Proteins:
Glycerol-3-phosphate dehydrogenase [NAD(+)] (Gpd1l, D3ZAP9); Glycerol-3-phosphate acyltransferase 2, mitochondrial (Gpat2, D3ZI76); 1-acylglycerol-3-phosphate O-acyltransferase 1; Lipin 2; Diacylglycerol O-acyltransferase 1 (Dgat1, Q9ERM3)

Metabolites:
Coenzyme A; DG(14:1(9Z)/18:0/0:0); Dihomo-gamma-Linolenoyl-CoA; Dihydroxyacetone phosphate; Glycerol 3-phosphate; Hydrogen Ion; LPA(14:1(9Z)/0:0); Myristoleoyl-CoA; NAD; NADH; PA(14:1(9Z)/18:0); Phosphate; Stearoyl-CoA; TG(14:1(9Z)/18:0/20:3(8Z,11Z,14Z)); Water

Reactions:
1. NADH + Dihydroxyacetone phosphate + Hydrogen Ion => NAD + Glycerol 3-phosphate; enzyme: Glycerol-3-phosphate dehydrogenase [NAD(+)], cytoplasmic (Gpd1l)
2. Myristoleoyl-CoA + Glycerol 3-phosphate => Coenzyme A + LPA(14:1(9Z)/0:0); enzyme: Glycerol-3-phosphate acyltransferase 2, mitochondrial (Gpat2)
3. Transport: LPA(14:1(9Z)/0:0) [Mitochondrial Outer Membrane] => LPA(14:1(9Z)/0:0) [Endoplasmic Reticulum Membrane]
4. Stearoyl-CoA + LPA(14:1(9Z)/0:0) => Coenzyme A + PA(14:1(9Z)/18:0); enzyme: 1-acylglycerol-3-phosphate O-acyltransferase 1
5. Water + PA(14:1(9Z)/18:0) => DG(14:1(9Z)/18:0/0:0) + Phosphate; enzyme: Lipin 2
6. Dihomo-gamma-Linolenoyl-CoA + DG(14:1(9Z)/18:0/0:0) => Coenzyme A + TG(14:1(9Z)/18:0/20:3(8Z,11Z,14Z)); enzyme: Diacylglycerol O-acyltransferase (Dgat1)

Linked pathways:
Glycolysis via Dihydroxyacetone phosphate

Pathway: De Novo Triacylglycerol Biosynthesis TG(14:1(9Z)/18:0/20:3(8Z,11Z,14Z)) (SMP0088467, PW089486)